Arginine and proline metabolism in Pseudomonas fluorescens SBW25
Subsystem of AGORA2 Pseudomonas fluorescens SBW25, a genome-scale metabolic model of Pseudomonas fluorescens SBW25, version 2.01. It holds 34 reactions and 59 genes.
Reactions are grouped by the subsystem they have in other AGORA2 strains.

1. 1-Pyrroline-4-hydroxy-2-carboxylate aminohydrolase (decyclizing), EC 3.5.4.22
   1-Pyrroline-4-hydroxy-2-carboxylate + H2O + H+ <=> 2,5-Dioxopentanoate + Ammonium  (cytoplasm)
   Genes: PFLU_RS16205
   MetaNetX MNXR93752

2. trans-4-Hydroxy-L-proline 2-epimerase, EC 5.1.1.8
   trans-4-hydroxy-L-proline <=> cis-4-Hydroxy-D-proline  (cytoplasm)
   Genes: PFLU_RS16200
   MetaNetX MNXR85052

3. 5-deoxyadenosine nuclosidase
   5-Deoxyadenosine + H2O => 5-deoxyribose + Adenine  (cytoplasm)

4. Trans-aconitate methyltransferase, EC 2.1.1.144
   trans-Aconitate + S-Adenosyl-L-methionine => E-3-carboxy-2-pentenedioate 6-methyl ester + S-Adenosyl-L-homocysteine  (cytoplasm)
   Genes: PFLU_RS27005
   MetaNetX MNXR441

5. acetylornithine transaminase, EC 2.6.1.11
   N(2)-acetyl-L-ornithine + 2-Oxoglutarate <=> 2-acetamido-5-oxopentanoate + L-glutamate  (cytoplasm)
   Genes: 216595.4.5672_7.peg
   MetaNetX MNXR30610

6. glutamate 5-kinase, EC 2.7.2.11
   ATP + L-glutamate => ADP + L-Glutamate 5-phosphate  (cytoplasm)
   Genes: 216595.4.5300.peg
   MetaNetX MNXR32778

7. Glutamate-5-semialdehyde dehydrogenase, reversible, EC 1.2.1.41
   L-Glutamate 5-phosphate + H+ + NADPH <=> L-Glutamate 5-semialdehyde + NADP+ + phosphate  (cytoplasm)
   Genes: 216595.4.5550.peg
   MetaNetX MNXR2454

8. ornithine transacetylase, EC 2.3.1.35
   N(2)-acetyl-L-ornithine + L-glutamate <=> N-acetyl-L-glutamate(2-) + Ornithine  (cytoplasm)
   Genes: 216595.4.4187_17.peg or 216595.4.4412_17.peg or 216595.4.5984_17.peg
   MetaNetX MNXR32051

9. acetylglutamate kinase, EC 2.7.2.8
   N-acetyl-L-glutamate(2-) + ATP => N-acetyl-L-gamma-glutamyl phosphate(3-) + ADP  (cytoplasm)
   Genes: 216595.4.5066_19_1.peg
   MetaNetX MNXR382

10. ornithine cyclodeaminase, EC 4.3.1.12
   Ornithine => Ammonium + L-proline  (cytoplasm)
   Genes: 216595.4.3244.peg or 216595.4.4114.peg or 216595.4.5755.peg
   MetaNetX MNXR83536

11. L-ProlineNADP+ 5-oxidoreductase, EC 1.5.1.2
   NADP+ + L-proline <=> 1-Pyrroline-5-carboxylate + 2 H+ + NADPH  (cytoplasm)
   Genes: PFLU_RS28375
   MetaNetX MNXR7299

12. L-ProlineNAD+ 5-Oxidoreductase, EC 1.5.1.2, 1.5.99.8
   NAD+ + L-proline => 1-Pyrroline-5-carboxylate + 2 H+ + NADH  (cytoplasm)
   Genes: PFLU_RS28375
   Rhea 14108; KEGG R01248; MetaNetX MNXR102303

13. Proline Dehydrogenase, EC 1.5.-.-, 1.5.99.8
   FAD + L-proline => 1-Pyrroline-5-carboxylate + FADH2 + H+  (cytoplasm)
   Genes: PFLU_RS02230
   KEGG R10507; MetaNetX MNXR103187

14. Adenosylmethionine Decarboxylase, EC 4.1.1.50
   S-Adenosyl-L-methionine + H+ => S-Adenosylmethioninamine + CO2  (cytoplasm)
   Rhea 15984; KEGG R00178; MetaNetX MNXR95455

15. allophanate hydrolase, EC 3.5.1.54
   Allophanate + H2O + 3 H+ => 2 CO2 + 2 Ammonium  (cytoplasm)
   Genes: (PFLU_RS07560 or PFLU_RS19655 or PFLU_RS23505 or PFLU_RS09855) and (PFLU_RS19650 or PFLU_RS07565 or PFLU_RS23500 or PFLU_RS09860)
   MetaNetX MNXR81667

16. amidase, EC 3.5.1.4
   4-Guanidinobutanamide + H2O => 4-Guanidinobutanoate + Ammonium  (cytoplasm)
   Genes: PFLU_RS24770 or PFLU_RS10685 or PFLU_RS12400 or PFLU_RS27855 or PFLU_RS27560
   MetaNetX MNXR81677

17. amidase, EC 3.5.1.4
   H2O + 2-Phenylacetamide => Ammonium + phenylacetate  (cytoplasm)
   Genes: PFLU_RS10685 or PFLU_RS24770 or PFLU_RS27560 or PFLU_RS27855 or PFLU_RS12400
   MetaNetX MNXR81678

18. amidase, EC 3.5.1.4
   Acetamide + H2O => Acetate + Ammonium  (cytoplasm)
   Genes: PFLU_RS10685 or PFLU_RS24770 or PFLU_RS27560 or PFLU_RS27855 or PFLU_RS12400
   MetaNetX MNXR81680

19. amidase, EC 3.5.1.4
   Acrylamide + H2O => acrylate + Ammonium  (cytoplasm)
   Genes: PFLU_RS27560 or PFLU_RS27855 or PFLU_RS12400 or PFLU_RS10685 or PFLU_RS24770
   MetaNetX MNXR81681

20. Arginine deiminase, EC 3.5.3.6
   L-arginine + H2O => L-citrulline + Ammonium  (cytoplasm)
   Genes: PFLU_RS23970
   MetaNetX MNXR81722

21. arginine decarboxylase, EC 4.1.1.19
   L-arginine + H+ => agmatinium(2+) + CO2  (cytoplasm)
   Genes: PFLU_RS03080
   MetaNetX MNXR778

22. Agmantine deiminase, EC 3.5.3.12
   agmatinium(2+) + H2O => N-Carbamoylputrescine + Ammonium  (cytoplasm)
   Genes: PFLU_RS01435
   MetaNetX MNXR81576

23. Arginine succinyltransferase, EC 2.3.1.109
   L-arginine + Succinyl-CoA => CoA + H+ + N2-Succinyl-L-arginine  (cytoplasm)
   Genes: PFLU_RS23305
   MetaNetX MNXR879

24. Succinylarginine dihydrolase, EC 2.6.1.69
   2 H2O + 2 H+ + N2-Succinyl-L-arginine => CO2 + 2 Ammonium + N2-Succinyl-L-ornithine  (cytoplasm)
   Genes: PFLU_RS23295
   MetaNetX MNXR84149

25. Succinylornithine transaminase, EC 2.6.1.81
   2-Oxoglutarate + N2-Succinyl-L-ornithine => L-glutamate + N2-Succinyl-L-glutamate 5-semialdehyde  (cytoplasm)
   Genes: PFLU_RS23315 or PFLU_RS15105
   MetaNetX MNXR32423

26. Succinylglutamic semialdehyde dehydrogenase, EC 1.2.1.71
   H2O + NAD+ + N2-Succinyl-L-glutamate 5-semialdehyde => 2 H+ + NADH + N2-Succinyl-L-glutamate  (cytoplasm)
   Genes: PFLU_RS23300
   MetaNetX MNXR4831

27. Succinylglutamate desuccinylase, EC 3.5.1.96
   H2O + N2-Succinyl-L-glutamate => L-glutamate + Succinate  (cytoplasm)
   Genes: PFLU_RS23285
   MetaNetX MNXR32394

28. Carbamate kinase, EC 2.7.2.2
   ATP + CO2 + Ammonium <=> ADP + Carbamoyl phosphate + 2 H+  (cytoplasm)
   Genes: PFLU_RS23980
   MetaNetX MNXR81878

29. L-Erythro-4-Hydroxyglutamate:2-Oxoglutarate Aminotransferase, EC 2.6.1.1
   2-Oxoglutarate + erythro-4-hydroxy-L-glutamate(1-) => 4-hydroxy-2-oxoglutarate(2-) + L-glutamate  (cytoplasm)
   Genes: PFLU_RS21080 or PFLU_RS15480 or PFLU_RS29850 or PFLU_RS09125 or PFLU_RS10980 or PFLU_RS19680 or PFLU_RS22640 or PFLU_RS16880 or PFLU_RS17810 or PFLU_RS21880 or PFLU_RS21355
   MetaNetX MNXR33771

30. 2-dehydro-3-deoxy-phosphogluconate aldolase, EC 4.1.2.14
   4-hydroxy-2-oxoglutarate(2-) <=> glyoxylate + Pyruvate  (cytoplasm)
   Genes: PFLU_RS23715 and PFLU_RS23715
   MetaNetX MNXR1487

31. methylthioadenosine nucleosidase, EC 3.2.2.16
   5-Methylthioadenosine + H2O => 5-Methylthio-D-ribose + Adenine  (cytoplasm)
   MetaNetX MNXR3638

32. 5-Methylthioribose-1-Phosphate Isomerase, EC 5.3.1.23
   5-Methylthio-5-deoxy-D-ribose 1-phosphate <=> 5-Methylthio-5-deoxy-D-ribulose 1-phosphate  (cytoplasm)
   Genes: PFLU_RS08080
   Rhea 19992; KEGG R04420; MetaNetX MNXR101759

33. Proline dehydrogenase (trans-4-Hydroxy-L-proline), EC 1.5.99.8
   trans-4-hydroxy-L-proline + FAD <=> L-1-Pyrroline-3-hydroxy-5-carboxylate + FADH2 + H+  (cytoplasm)
   Genes: PFLU_RS02230
   MetaNetX MNXR85051

34. urease, EC 3.5.1.5
   H2O + 2 H+ + Urea => CO2 + 2 Ammonium  (cytoplasm)
   Genes: ((PFLU_RS02855 or PFLU_RS31135) and PFLU_RS02860 and PFLU_RS02875) or (PFLU_RS02775 and PFLU_RS02880 and PFLU_RS02770 and PFLU_RS02780)
   MetaNetX MNXR84402